genome5 (anttonalberdi/metadeep): Arg/N-end rule pathway (eukaryotic)
Organism: an organism or community that the file does not name
4 reactions and 1 gene.
The model file names no subsystems; reactions are grouped by the subsystem or pathway that their identifiers have in BiGG, VMH, KEGG or MetaCyc, so a group may be only a fragment of its pathway.

1. methionine aminopeptidase
   an N-terminal-L-methionyl-L-cysteinyl-[protein] + H2O → an N-terminal L-cysteinyl-[protein] + L-methionine  (cytosol)
   Genes: NODE_23_length_161204_cov_13.972740_121

2. RXN-17881
   an N-terminal L-cysteinyl-[protein] + hydrogen peroxide → an N-terminal 3-sulfeno-L-alanyl-[protein] + H2O  (cytosol)

3. RXN-17882
   an N-terminal 3-sulfeno-L-alanyl-[protein] + hydrogen peroxide → an N-terminal 3-sulfino-L-alanyl-[protein] + H2O  (cytosol)

4. RXN-17883
   an N-terminal 3-sulfino-L-alanyl-[protein] + hydrogen peroxide → an N-terminal 3-sulfo-L-alanyl-[protein] + H2O + H+  (cytosol)